1196191.3 (emmamglass/PATHGENN): Pantothenate and CoA biosynthesis
Organism: Listeria monocytogenes serotype 1/2a str. 10-1321
13 reactions and 13 genes.
The model file names no subsystems; reactions are grouped by the subsystem or pathway that their identifiers have in BiGG, VMH, KEGG or MetaCyc, so a group may be only a fragment of its pathway.
The model names genes by KEGG entries, such as lmo:lmo0885. These are probably homologs, not this organism's own genes.

1. CoA:apo-[acyl-carrier-protein] pantetheinephosphotransferase, EC 2.7.8.-, 2.7.8.7
   apo-ACP + CoA <-> ACP + Adenosine 3-5-bisphosphate  (cytosol)
   Genes: lmo:lmo0885

2. ATP:pantothenate 4'-phosphotransferase, EC 2.7.1.33, 2.7.1.34
   Pantetheine + ATP <-> Phosphopantetheine + ADP + H+  (cytosol)
   Genes: lmn:LM5578_2797 or lmo:lmo0922

3. Pantetheine-Phosphate Adenylyltransferase, EC 2.7.7.3
   ATP + Phosphopantetheine -> PPi + Dephospho-CoA  (cytosol)
   Genes: lmn:LM5578_2253

4. Dephospho-Coa Kinase, EC 2.7.1.24
   Dephospho-CoA + ATP -> ADP + CoA + H+  (cytosol)
   Genes: lmo:lmo1563

5. ATP:pantothenate 4'-phosphotransferase, EC 2.7.1.33
   PAN + ATP <-> ADP + H+ + 4-phosphopantothenate  (cytosol)
   Genes: lmn:LM5578_2797 or lmo:lmo0922

6. (R)-4'-Phosphopantothenate:L-Cysteine Ligase, EC 6.3.2.5
   4-phosphopantothenate + CTP + L-Cysteine -> PPi + CMP + 2 H+ + (R)-4'-Phosphopantothenoyl-L-cysteine  (cytosol)
   Genes: lmn:LM5578_2027

7. N-[(R)-4'-Phosphopantothenoyl]-L-cysteine carboxy-lyase, EC 4.1.1.36
   (R)-4'-Phosphopantothenoyl-L-cysteine + H+ -> Phosphopantetheine + CO2  (cytosol)
   Genes: lmn:LM5578_2027

8. ATP:pantothenate 4'-phosphotransferase, EC 2.7.1.33
   N-Pantothenoylcysteine + ATP <-> ADP + H+ + (R)-4'-Phosphopantothenoyl-L-cysteine  (cytosol)
   Genes: lmn:LM5578_2797 or lmo:lmo0922

9. Acetolactate Synthase, EC 2.2.1.6
   2 Pyruvate + H+ -> CO2 + ALCTT  (cytosol)
   Genes: lmo:lmo1985 or lmn:LM5578_2208 or lmn:LM5578_2185

10. 2,3-Dihydroxy-3-Methylbutanoate:Nadp+ Oxidoreductase (Isomerizing), EC 1.1.1.86
   ALCTT + NADPH + H+ <-> 2,3-Dihydroxy-isovalerate + NADP  (cytosol)
   Genes: lmn:LM5578_2188

11. 2,3-Dihydroxy-3-methylbutanoate hydro-lyase, EC 4.2.1.9
   2,3-Dihydroxy-isovalerate -> H2O + 3-Methyl-2-oxobutanoate  (cytosol)
   Genes: lmn:LM5578_2184

12. 3-CH3-2-OXOBUTANOATE-OH-CH3-XFER-RXN, EC 2.1.2.11
   H2O + 3-Methyl-2-oxobutanoate + 5-10-Methylenetetrahydrofolate <-> Tetrahydrofolate + 2-Dehydropantoate  (cytosol)
   Genes: lmo:lmo1902

13. (R)-Pantoate:NADP+ 2-oxidoreductase, EC 1.1.1.169
   Pantoate + NADP <-> 2-Dehydropantoate + NADPH + H+  (cytosol)
   Genes: lmn:LM5578_2248

Genes: lmo:lmo1563, lmn:LM5578_2188, lmn:LM5578_2027, lmo:lmo0885, lmn:LM5578_2797, lmo:lmo0922, lmo:lmo1985, lmn:LM5578_2208, lmn:LM5578_2185, lmn:LM5578_2253, lmn:LM5578_2184, lmn:LM5578_2248, lmo:lmo1902